# Cardiolipin Biosynthesis CL(a-13:0/i-18:0/i-12:0/a-21:0) (SMP0047302, PW048208)

Organism: Homo sapiens
Category: Disease

## Reactions
1. NADH + Dihydroxyacetone phosphate + Hydrogen Ion => NAD + Glycerol 3-phosphate; catalyst: Glycerol-3-phosphate dehydrogenase [NAD(+)], cytoplasmic (GPD1)
2. Anteisotridecanoyl-CoA + Glycerol 3-phosphate => Coenzyme A + LPA(a-13:0/0:0); catalyst: Glycerol-3-phosphate acyltransferase 1, mitochondrial (GPAM)
3. Isooctadecanoyl-CoA + LPA(a-13:0/0:0) => Coenzyme A + PA(a-13:0/i-18:0); catalyst: 1-acyl-sn-glycerol-3-phosphate acyltransferase epsilon (AGPAT5)
4. Cytidine triphosphate + PA(a-13:0/i-18:0) => CDP-DG(a-13:0/i-18:0) + Pyrophosphate; catalyst: Phosphatidate cytidylyltransferase 2 (CDS2); EC 2.7.7.41
5. CDP-DG(a-13:0/i-18:0) + Glycerol 3-phosphate => Cytidine monophosphate + PGP(a-13:0/i-18:0); catalyst: CDP-diacylglycerol--glycerol-3-phosphate 3-phosphatidyltransferase, mitochondrial (PGS1); EC 2.7.8.5
6. Water + PGP(a-13:0/i-18:0) => PG(a-13:0/i-18:0) + Phosphate; catalyst: Phosphatidylglycerophosphatase and protein-tyrosine phosphatase 1 (PTPMT1)
7. PG(a-13:0/i-18:0) + CDP-DG(i-12:0/a-21:0) => Cytidine monophosphate + CL(a-13:0/i-18:0/i-12:0/a-21:0); catalyst: Cardiolipin synthase (CRLS1)

## Linked pathways
Glycolysis via Dihydroxyacetone phosphate

## Proteins
Phosphatidate cytidylyltransferase 2 (CDS2, O95674); Cardiolipin synthase (CRLS1, Q9UJA2); CDP-diacylglycerol--glycerol-3-phosphate 3-phosphatidyltransferase, mitochondrial (PGS1, Q32NB8); Glycerol-3-phosphate acyltransferase 1, mitochondrial (GPAM, Q9HCL2); Glycerol-3-phosphate dehydrogenase [NAD(+)], cytoplasmic (GPD1, P21695); Phosphatidylglycerophosphatase and protein-tyrosine phosphatase 1 (PTPMT1, Q8WUK0); 1-acyl-sn-glycerol-3-phosphate acyltransferase epsilon (AGPAT5, Q9NUQ2)

## Metabolites
Anteisotridecanoyl-CoA; CDP-DG(a-13:0/i-18:0); CDP-DG(i-12:0/a-21:0); CL(a-13:0/i-18:0/i-12:0/a-21:0); Coenzyme A; Cytidine monophosphate; Cytidine triphosphate; Dihydroxyacetone phosphate; Glycerol 3-phosphate; Hydrogen Ion; Isooctadecanoyl-CoA; LPA(a-13:0/0:0); NAD; NADH; PA(a-13:0/i-18:0); PG(a-13:0/i-18:0); PGP(a-13:0/i-18:0); Phosphate; Pyrophosphate; Water

## Summary
Cardiolipin (CL) is an important component of the inner mitochondrial membrane where it constitutes about 20% of the total lipid composition. It is essential for the optimal function of numerous enzymes that are involved in mitochondrial energy metabolism. (Wikipedia) Cardiolipin biosynthesis occurs mainly in the mitochondria, but there also exists an alternative synthesis route for CDP-diacylglycerol that takes place in the endoplasmic reticulum. This second route may supplement this pathway. All membrane-localized enzymes are coloured dark green in the image. First, dihydroxyacetone phosphate (or glycerone phosphate) from glycolysis is used by the cytosolic enzyme glycerol-3-phosphate dehydrogenase [NAD(+)] to synthesize sn-glycerol 3-phosphate. Second, the mitochondrial outer membrane enzyme glycerol-3-phosphate acyltransferase esterifies an acyl-group to the sn-1 position of sn-glycerol 3-phosphate to form 1-acyl-sn-glycerol 3-phosphate (lysophosphatidic acid or LPA). Third, the enzyme 1-acyl-sn-glycerol-3-phosphate acyltransferase converts LPA into phosphatidic acid (PA or 1,2-diacyl-sn-glycerol 3-phosphate) by esterifying an acyl-group to the sn-2 position of the glycerol backbone. PA is then transferred to the inner mitochondrial membrane to continue cardiolipin synthesis. Fourth, magnesium-dependent phosphatidate cytidylyltransferase catalyzes the conversion of PA into CDP-diacylglycerol. Fifth, CDP-diacylglycerol--glycerol-3-phosphate 3-phosphatidyltransferase synthesizes phosphatidylglycerophosphate (PGP). Sixth, phosphatidylglycerophosphatase and protein-tyrosine phosphatase dephosphorylates PGP to form phosphatidylglycerol (PG). Last, cardiolipin synthase catalyzes the synthesis of cardiolipin by transferring a phosphatidyl group from a second CDP-diacylglycerol to PG. It requires a divalent metal cation cofactor. Newly synthesized cardiolipins undergo remodeling, a process carried out by the enzyme tafazzin. A mutated tafazzin gene disrupts this post-synthetic remodeling and causes Barth syndrome (BTHS), an X-linked human disease (PMID: 16973164). BTHS patients seem to lack acyl specificity and consequently, many potential cardiolipin species can exist (PMID: 16226238).

## References
PMID 16678169, PMID 21173190, PMID 22409430, PMID 18238778, PMID 16460752, PMID 24549054, PMID 7772607, PMID 14702039, PMID 17974005